NAD Metabolism in an organism or community that the file does not name
Subsystem of SRR9274600.asm1 (Gibbons-Lab/2021_microbiome_course_data), a genome-scale metabolic model of an organism or community that the file does not name. It holds 5 reactions and 3 genes.
The model file names no subsystems; reactions are grouped by the subsystem or pathway that their identifiers have in BiGG, VMH, KEGG or MetaCyc, so a group may be only a fragment of its pathway.

reaction | equation | compartment | EC | gene rule | PMID
NADS2: Nicotinate-mononucleotide adenylyltransferase | ATP + Deamino-NAD+ + L-Glutamine + H2O => AMP + L-Glutamate + H+ + Nicotinamide adenine dinucleotide + Diphosphate | cytosol | 6.3.5.1 | k141_31_32 | -
NMNHYD: Nicotinamide ribonucleotide phosphohydrolase | H2O + NMN => Phosphate + N Ribosylnicotinamide | cytosol | 3.1.3.-, 3.1.3.5 | k141_195_27 | -
PNP: Purine nucleoside phosphorylase | Phosphate + N Ribosylnicotinamide <=> H+ + Nicotinamide + Alpha-D-Ribose 1-phosphate | cytosol | 2.4.2.1 | k141_196_4 | -
NP1: Nucleotide phosphatase | H+ + Nicotinate + Alpha-D-Ribose 1-phosphate => Nicotinate D-ribonucleoside + Phosphate | cytosol | 2.4.2.1 | k141_196_4 | -
NT5C: 5'-nucleotidase | H2O + Nicotinate D-ribonucleotide => Nicotinate D-ribonucleoside + Phosphate | cytosol | 3.1.3.-, 3.1.3.5 | k141_195_27 | -

Genes: k141_31_32, k141_195_27, k141_196_4